One subsystem of SRR9275015.asm1 (Gibbons-Lab/2021_microbiome_course_data), a genome-scale metabolic model of an organism or community that the file does not name: 3 reactions and 3 genes.
The model file names no subsystems; reactions are grouped by the subsystem or pathway that their identifiers have in BiGG, VMH, KEGG or MetaCyc, so a group may be only a fragment of its pathway.

reaction | equation | compartment | EC | gene rule | PMID
Acetolactate synthase (step 2) | 2-(alpha-Hydroxyethyl)thiamine diphosphate + Pyruvate → (S)-2-Acetolactate + Thiamine diphosphate | cytosol | - | k141_27_12 or k141_27_13 | -
Ketol-acid reductoisomerase | (S)-2-Aceto-2-hydroxybutanoate → (R)-3-Hydroxy-3-methyl-2-oxopentanoate | cytosol | - | k141_66_140 | -
Ketol-acid reductoisomerase, (R)-2,3-Dihydroxy-3-methylpentanoate forming | (R)-3-Hydroxy-3-methyl-2-oxopentanoate + H+ + Nicotinamide adenine dinucleotide phosphate - reduced → (R)-2,3-Dihydroxy-3-methylpentanoate + Nicotinamide adenine dinucleotide phosphate | cytosol | - | k141_66_140 | -

Genes: k141_27_12, k141_27_13, k141_66_140

Subsystem: Amino acid metabolism: Valine, Leucine and Isoleucine biosynthesis